# Cardiolipin Biosynthesis CL(10:0/19:0/20:0/23:0) (SMP0178881)

Organism: Homo sapiens
Category: Metabolite Pathway / Metabolic

## Description
Cardiolipin (CL) is an important component of the inner mitochondrial membrane where it constitutes about 20% of the total lipid composition. It is essential for the optimal function of numerous enzymes that are involved in mitochondrial energy metabolism (Wikipedia). Cardiolipin biosynthesis occurs mainly in the mitochondria, but there also exists an alternative synthesis route for CDP-diacylglycerol that takes place in the endoplasmic reticulum. This second route may supplement this pathway. All membrane-localized enzymes are coloured dark green in the image. First, dihydroxyacetone phosphate (or glycerone phosphate) from glycolysis is used by the cytosolic enzyme glycerol-3-phosphate dehydrogenase [NAD(+)] to synthesize sn-glycerol 3-phosphate. Second, the mitochondrial outer membrane enzyme glycerol-3-phosphate acyltransferase esterifies an acyl-group to the sn-1 position of sn-glycerol 3-phosphate to form 1-acyl-sn-glycerol 3-phosphate (lysophosphatidic acid or LPA). Third, the enzyme 1-acyl-sn-glycerol-3-phosphate acyltransferase converts LPA into phosphatidic acid (PA or 1,2-diacyl-sn-glycerol 3-phosphate) by esterifying an acyl-group to the sn-2 position of the glycerol backbone. PA is then transferred to the inner mitochondrial membrane to continue cardiolipin synthesis. Fourth, magnesium-dependent phosphatidate cytidylyltransferase catalyzes the conversion of PA into CDP-diacylglycerol. Fifth, CDP-diacylglycerol--glycerol-3-phosphate 3-phosphatidyltransferase synthesizes phosphatidylglycerophosphate (PGP). Sixth, phosphatidylglycerophosphatase and protein-tyrosine phosphatase dephosphorylates PGP to form phosphatidylglycerol (PG). Last, cardiolipin synthase catalyzes the synthesis of cardiolipin by transferring a phosphatidyl group from a second CDP-diacylglycerol to PG. It requires a divalent metal cation cofactor.

## References
PMID 16678169, PMID 21173190, PMID 22409430, PMID 16460752, PMID 24549054, PMID 7772607, PMID 14702039, PMID 17974005